MetaCyc:D-galactose degradation I (Leloir pathway) in an organism or community that the file does not name
Subsystem of Model Exported from COBRA Toolbox (emilpaulitz/PCM), a genome-scale metabolic model of an organism or community that the file does not name. It holds 10 reactions and 2 genes.

1. Phosphoglucomutase (PGM_h), EC 5.4.2.2
   beta-D-glucose 6-phosphate + 0.0396001 prot_G01414 -> Glucose 1-phosphate  (chloroplast)
   Genes: ATAre_2_5G50170

2. Phosphoglucomutase (reversible) (PGM_h_REV), EC 5.4.2.2
   Glucose 1-phosphate + 0.116747 prot_G01414 -> beta-D-glucose 6-phosphate  (chloroplast)
   Genes: ATAre_2_5G50170

3. UDP-glucose:alpha-D-galactose-1-phosphate uridylyltransferase (reversible) (R00955_REV), EC 2.7.7.12
   UDP-alpha-D-galactose + 2 H+, proton + Glucose 1-phosphate + 0.448082 prot_standard -> UDP-Glucose + alpha-D-Galactose 1-phosphate  (chloroplast)
   Note: Evidence and GPR from Uniprot or BRENDA

4. UDP-glucose:alpha-D-galactose-1-phosphate uridylyltransferase (R00955), EC 2.7.7.12
   UDP-Glucose + alpha-D-Galactose 1-phosphate + 0.448082 prot_standard -> UDP-alpha-D-galactose + 2 H+, proton + Glucose 1-phosphate  (chloroplast)
   Note: Evidence and GPR from Uniprot or BRENDA

5. UDPG epimerase (reversible) (UGE_h_REV), EC 5.1.3.2
   UDP-alpha-D-galactose + 0.188198 prot_G00433 -> UDP-Glucose  (chloroplast)
   Genes: ATAre_2_2G37860

6. UDPG epimerase (UGE_h), EC 5.1.3.2
   UDP-Glucose + 0.188198 prot_G00433 -> UDP-alpha-D-galactose  (chloroplast)
   Genes: ATAre_2_2G37860

7. ATP:alpha-D-galactose 1-phosphotransferase (R01092), EC 2.7.1.6
   Adenosine 5-triphosphate + H+, proton + alpha-D-Galactose + 0.448082 prot_standard -> Adenosine 5-diphosphate + alpha-D-Galactose 1-phosphate  (chloroplast)
   Note: Evidence and GPR from Uniprot or BRENDA

8. ATP:alpha-D-galactose 1-phosphotransferase (reversible) (R01092_REV), EC 2.7.1.6
   Adenosine 5-diphosphate + alpha-D-Galactose 1-phosphate + 0.448082 prot_standard -> Adenosine 5-triphosphate + H+, proton + alpha-D-Galactose  (chloroplast)
   Note: Evidence and GPR from Uniprot or BRENDA

9. alpha-D-glucose 1,6-phosphomutase (R08639), EC 5.4.2.2
   2 H+, proton + Glucose 1-phosphate + 0.116747 prot_G01414 -> D-Glucose 6-phosphate  (chloroplast)
   Genes: ATAre_2_5G50170

10. alpha-D-glucose 1,6-phosphomutase (reversible) (R08639_REV), EC 5.4.2.2
   D-Glucose 6-phosphate + 0.0396001 prot_G01414 -> 2 H+, proton + Glucose 1-phosphate  (chloroplast)
   Genes: ATAre_2_5G50170